One subsystem of Path2Models BMID000000140838, a genome-scale metabolic model of Coprothermobacter proteolyticus (strain ATCC 35245 / DSM 5265 / BT): 6 reactions and 3 genes.
The model assigns no subsystems; reactions are grouped by the KEGG pathway of their KEGG reaction, so a group may be only a fragment of its pathway. Arrows are two-way because the pipeline did not curate directions.

1. L-Phenylalanine:2-oxoglutarate aminotransferase, EC 2.6.1.1, 2.6.1.24, 2.6.1.42, 2.6.1.5, 2.6.1.57, 2.6.1.58, 2.6.1.60, 2.6.1.7, 2.6.1.9
   2-oxoglutarate + L-phenylalanine <-> keto-phenylpyruvate + L-glutamate  (intracellular)
   Genes: COPRO5265_0279 or MetaCyc_GH7M_1184_MONOMER

2. L-phenylalanine:NAD+ oxidoreductase (deaminating), EC 1.4.1.20, 1.4.1.9
   H2O + NAD(+) + L-phenylalanine <-> H(+) + NADH(2-) + NH4(+) + keto-phenylpyruvate  (intracellular)
   Genes: COPRO5265_0279

3. acetaldehyde:NAD+ oxidoreductase (CoA-acetylating), EC 1.2.1.10
   H(+) + NADH(2-) + acetyl-CoA(4-) <-> CoA + acetaldehyde + NAD(+)  (intracellular)

4. L-Phenylalanine:oxygen oxidoreductase (deaminating), EC 1.4.3.2
   H2O + dioxygen + L-phenylalanine <-> NH4(+) + keto-phenylpyruvate + hydrogen peroxide  (intracellular)
   Genes: COPRO5265_0279

5. L-phenylalanine:pyruvate aminotransferase, EC 2.6.1.58
   pyruvate + L-phenylalanine <-> keto-phenylpyruvate + L-alanine zwitterion  (intracellular)
   Genes: COPRO5265_0279

6. R02601, EC 4.2.1.-, 4.2.1.80
   H2O + 2-Hydroxy-2,4-pentadienoate <-> 4-hydroxy-2-oxopentanoate  (intracellular)
   Genes: MetaCyc_GH7M_1240_MONOMER

Genes: COPRO5265_0279, MetaCyc_GH7M_1184_MONOMER, MetaCyc_GH7M_1240_MONOMER

Subsystem: Phenylalanine metabolism